A KEGG organism pathway
Organism: Salmonella enterica subsp. enterica serovar Typhimurium D23580 (Prokaryotes > Bacteria > Enterobacteria > Salmonella)
Derived from the reference map by orthology, which does not show that the pathway is active here.
Only part of this genome's gene assignments is listed here.

[Reaction sequence 1 (genes listed for only part of it)]
Step 1: Tetrahydrofolate <=> 5,10-Methylenetetrahydrofolate. 5,10-Methylenetetrahydrofolate + Glycine + H2O <=> Tetrahydrofolate + L-Serine (R00945, EC 2.1.2.1). Catalysed by glycine hydroxymethyltransferase: STMMW_25721.
Step 2: 5,10-Methylenetetrahydrofolate <=> 5,10-Methenyltetrahydrofolate. 5,10-Methylenetetrahydrofolate + NADP+ <=> 5,10-Methenyltetrahydrofolate + NADPH (R01220, EC 1.5.1.5). Catalysed by methylenetetrahydrofolate dehydrogenase (NADP+) / methenyltetrahydrofolate cyclohydrolase: STMMW_06101.
Step 3: 5,10-Methenyltetrahydrofolate <=> 10-Formyltetrahydrofolate. 5,10-Methenyltetrahydrofolate + H2O <=> 10-Formyltetrahydrofolate + H+ (R01655, EC 3.5.4.9). Catalysed by methylenetetrahydrofolate dehydrogenase (NADP+) / methenyltetrahydrofolate cyclohydrolase: STMMW_06101.
Step 4: 10-Formyltetrahydrofolate <=> Tetrahydrofolate. Reaction R00943.

[Further reactions]
- L-Methionine => S-Adenosyl-L-methionine. Orthophosphate + Diphosphate + S-Adenosyl-L-methionine <=> ATP + L-Methionine + H2O (R00177, EC 2.5.1.6). Catalysed by S-adenosylmethionine synthetase: STMMW_30511.
- 5-Methyltetrahydrofolate <=> Tetrahydrofolate. 5-Methyltetrahydrofolate + L-Homocysteine <=> Tetrahydrofolate + L-Methionine (R00946, EC 2.1.1.13). Catalysed by 5-methyltetrahydrofolate--homocysteine methyltransferase: STMMW_41371.
- Tetrahydrofolate <=> 5,10-Methylenetetrahydrofolate. [Protein]-S8-aminomethyldihydrolipoyllysine + Tetrahydrofolate <=> Dihydrolipoylprotein + 5,10-Methylenetetrahydrofolate + Ammonia (R04125, EC 2.1.2.10). Catalysed by glycine cleavage system T protein (aminomethyltransferase): STMMW_30151.
- 5,10-Methylenetetrahydrofolate <=> Dihydrofolate. dUMP + 5,10-Methylenetetrahydrofolate <=> Dihydrofolate + dTMP (R02101, EC 2.1.1.45). Catalysed by thymidylate synthase: STMMW_29621.
- Dihydrofolate <=> Tetrahydrofolate. Tetrahydrofolate + NAD+ <=> Dihydrofolate + NADH + H+ (R00936, EC 1.5.1.3). Catalysed by dihydrofolate reductase: STMMW_00921.
- Dihydrofolate <=> Tetrahydrofolate. Tetrahydrofolate + NADP+ <=> Dihydrofolate + NADPH + H+ (R00939, EC 1.5.1.3). Catalysed by dihydrofolate reductase: STMMW_00921.
- 5,10-Methylenetetrahydrofolate => 5-Methyltetrahydrofolate. 5-Methyltetrahydrofolate + NAD+ <=> 5,10-Methylenetetrahydrofolate + NADH + H+ (R07168, EC 1.5.1.54). Catalysed by methylenetetrahydrofolate reductase (NADH): STMMW_40711.
- 5,10-Methenyltetrahydrofolate => Folinic acid. Folinic acid <=> 5,10-Methenyltetrahydrofolate + H2O (R02300, EC 2.1.2.10). Catalysed by glycine cleavage system T protein (aminomethyltransferase): STMMW_30151.
- Folinic acid => 5,10-Methenyltetrahydrofolate. ATP + Folinic acid + H+ <=> ADP + Orthophosphate + 5,10-Methenyltetrahydrofolate (R02301, EC 6.3.3.2). Catalysed by 5-formyltetrahydrofolate cyclo-ligase: STMMW_30211.
- 5,10-Methenyltetrahydrofolate => Tetrahydrofolate. 5'-Phosphoribosylglycinamide + 5,10-Methenyltetrahydrofolate + H2O <=> 5'-Phosphoribosyl-N-formylglycinamide + Tetrahydrofolate (R04326, EC 2.1.2.2). Catalysed by phosphoribosylglycinamide formyltransferase 1: STMMW_25171.
- 10-Formyltetrahydrofolate => Tetrahydrofolate. 10-Formyltetrahydrofolate + H2O <=> Formate + Tetrahydrofolate (R00944, EC 3.5.1.10). Catalysed by formyltetrahydrofolate deformylase: STMMW_17511.
- 10-Formyltetrahydrofolate <=> Tetrahydrofolate. 10-Formyltetrahydrofolate + 5'-Phosphoribosylglycinamide <=> Tetrahydrofolate + 5'-Phosphoribosyl-N-formylglycinamide (R04325, EC 2.1.2.2). Catalysed by phosphoribosylglycinamide formyltransferase 1: STMMW_25171.
- 10-Formyltetrahydrofolate <=> Tetrahydrofolate. 10-Formyltetrahydrofolate + 1-(5'-Phosphoribosyl)-5-amino-4-imidazolecarboxamide <=> Tetrahydrofolate + 1-(5'-Phosphoribosyl)-5-formamido-4-imidazolecarboxamide (R04560, EC 2.1.2.3). Catalysed by phosphoribosylaminoimidazolecarboxamide formyltransferase / IMP cyclohydrolase: STMMW_41291.
- Folate => Tetrahydrofolate. Tetrahydrofolate + 2 NAD+ <=> Folate + 2 NADH + 2 H+ (R00937, EC 1.5.1.3). Catalysed by dihydrofolate reductase: STMMW_00921.
- Folate => Tetrahydrofolate. Tetrahydrofolate + 2 NADP+ <=> Folate + 2 NADPH + 2 H+ (R00940, EC 1.5.1.3). Catalysed by dihydrofolate reductase: STMMW_00921.
- Folate <=> Dihydrofolate. Dihydrofolate + NAD+ <=> Folate + NADH + H+ (R02235, EC 1.5.1.3). Catalysed by dihydrofolate reductase: STMMW_00921.
- Folate <=> Dihydrofolate. Dihydrofolate + NADP+ <=> Folate + NADPH + H+ (R02236, EC 1.5.1.3). Catalysed by dihydrofolate reductase: STMMW_00921.

[Other genes on the map]
- STMMW_30131: Glycine cleavage system P-protein [K00281; EC 1.4.4.2]
- STMMW_01601: dihydrolipoamide dehydrogenase [K00382; EC 1.8.1.4]

This pathway is One carbon pool by folate - Salmonella enterica subsp. enterica serovar Typhimurium D23580.
KEGG pathway sev00670
Class: Metabolism > Metabolism of cofactors and vitamins

[Modules complete in this genome]
- Tetrahydrofolate biosynthesis, GTP => THF (M00126)
- Glycine cleavage system (M00621)
